One subsystem of iMO1086 (pauljensen/metdraw), a genome-scale metabolic model of Pseudomonas aeruginosa PAO1: 9 reactions and 11 genes.

- UDP-N-acetyl-D-glucosamine <-> UDP-N-acetyl-D-mannosamine in the cytoplasm. UDP-N-acetyl-D-glucosamine 2-epimerase, encoded by wbpI [PA3148].
- D-Glucose 1-phosphate + dTTP + H+ <-> Pyrophosphate + dTDPglucose in the cytoplasm. dTTP:alpha-D-glucose-1-phosphate thymidylyltransferase, encoded by rmlA [PA5163].
- 2 Glutathione + NADP+ <-> Oxidized glutathione + NADPH + H+ in the cytoplasm. NADPH:oxidized-glutathione oxidoreductase, encoded by gor [PA2025].
- (S)-3-Hydroxybutanoyl-CoA <-> (R)-3-Hydroxybutanoyl-CoA in the cytoplasm. (S)-3-Hydroxybutanoyl-CoA 3-epimerase, encoded by faoA [PA3014].
- Guanosine 3',5'-bis(diphosphate) + H2O <-> GDP + Pyrophosphate in the cytoplasm. Guanosine-3',5'-bis(diphosphate) 3'-pyrophosphohydrolase, encoded by spoT [PA5338].
- Aminoimidazole ribotide + H2O + CO2 + ATP -> ADP + Orthophosphate + 2 H+ + 1-(5-Phospho-D-ribosyl)-5-amino-4-imidazolecarboxylate in the cytoplasm. phosphoribosylaminoimidazole carboxylase (ATP-dependent), encoded by purK [PA5425] and purE [PA5426].
- cis-7-tetradecenoyl-acp + Malonyl-[acyl-carrier protein] -> CO2 + acyl carrier protein + H+ + cis-3-oxo-hexadec-9-enoyl-ACP in the cytoplasm. cis-7-tetradecenoyl-[acyl-carrier protein]:malonyl-[acyl-carrier-protein] C-acyltransferase, encoded by fabB [PA1609].
- 2-Dehydro-D-gluconate [extracellular] + H+ [extracellular] -> 2-Dehydro-D-gluconate [cytoplasm] + H+ [cytoplasm]. 2-Dehydro-D-gluconate transport via proton symport, encoded by PA2262.
- 3,4-Dihydroxybenzoate + Oxygen -> 3-Carboxy-cis,cis-muconate + 2 H+ in the cytoplasm. Protocatechuate:oxygen 3,4-oxidoreductase (decyclizing), encoded by pcaG [PA0154] or pcaH [PA0153].

Genes: wbpI, rmlA, gor, faoA, spoT, purK, purE, fabB, PA2262, pcaG, pcaH

Subsystem: Riboflavin metabolism